One subsystem of 1200751.0 (lanl/friendlyNets), a genome-scale metabolic model of Ruminococcaceae bacterium P7: 4 reactions and 6 genes.
The model file names no subsystems; reactions are grouped by the subsystem or pathway that their identifiers have in BiGG, VMH, KEGG or MetaCyc, so a group may be only a fragment of its pathway.

- Cys-Gly + H2O <=> Glycine + L-Cysteine in the cytosol. L-cysteinylglycine dipeptidase (EC 3.4.11.1, 3.4.11.2, 3.4.11.23), encoded by SCX17220.1 or SCX05102.1 or SCX16839.1.
- ATP + Glycine + gamma-Glutamylcysteine => ADP + Phosphate + GSH + H+ in the cytosol. gamma-L-Glutamyl-L-cysteine:glycine ligase (ADP-forming) (EC 6.3.2.3), encoded by SCX14359.1.
- H2O2 + 2 GSH => Oxidized glutathione + 2 H2O in the cytosol. Glutathione:hydrogen-peroxide oxidoreductase (EC 1.11.1.9), encoded by SCX18521.1 or SCX23280.1.
- L-Glutamate + L-Cysteine + ATP => ADP + Phosphate + H+ + gamma-Glutamylcysteine in the cytosol. L-Glutamate:L-cysteine gamma-ligase (ADP-forming) (EC 6.3.2.2), encoded by SCX14359.1.

Subsystem: Glutathione metabolism